# Cardiolipin Biosynthesis CL(16:0/16:1(9Z)/16:0/18:0) (SMP0664158)

Organism: Rattus norvegicus
Category: Metabolite Pathway / Metabolic
Propagated by homology from SMP0223644

## Summary
Cardiolipin (CL) is an important component of the inner mitochondrial membrane where it constitutes about 20% of the total lipid composition. It is essential for the optimal function of numerous enzymes that are involved in mitochondrial energy metabolism (Wikipedia). Cardiolipin biosynthesis occurs mainly in the mitochondria, but there also exists an alternative synthesis route for CDP-diacylglycerol that takes place in the endoplasmic reticulum. This second route may supplement this pathway. All membrane-localized enzymes are coloured dark green in the image. First, dihydroxyacetone phosphate (or glycerone phosphate) from glycolysis is used by the cytosolic enzyme glycerol-3-phosphate dehydrogenase [NAD(+)] to synthesize sn-glycerol 3-phosphate. Second, the mitochondrial outer membrane enzyme glycerol-3-phosphate acyltransferase esterifies an acyl-group to the sn-1 position of sn-glycerol 3-phosphate to form 1-acyl-sn-glycerol 3-phosphate (lysophosphatidic acid or LPA). Third, the enzyme 1-acyl-sn-glycerol-3-phosphate acyltransferase converts LPA into phosphatidic acid (PA or 1,2-diacyl-sn-glycerol 3-phosphate) by esterifying an acyl-group to the sn-2 position of the glycerol backbone. PA is then transferred to the inner mitochondrial membrane to continue cardiolipin synthesis. Fourth, magnesium-dependent phosphatidate cytidylyltransferase catalyzes the conversion of PA into CDP-diacylglycerol. Fifth, CDP-diacylglycerol--glycerol-3-phosphate 3-phosphatidyltransferase synthesizes phosphatidylglycerophosphate (PGP). Sixth, phosphatidylglycerophosphatase and protein-tyrosine phosphatase dephosphorylates PGP to form phosphatidylglycerol (PG). Last, cardiolipin synthase catalyzes the synthesis of cardiolipin by transferring a phosphatidyl group from a second CDP-diacylglycerol to PG. It requires a divalent metal cation cofactor.

## References
PMID 15057822, PMID 22673903, PMID 15489334, PMID 15632090